One subsystem of E2M01 (sirno/niche_expansion_data), a genome-scale metabolic model of an organism or community that the file does not name: 5 reactions and 7 genes.
The model file names no subsystems; reactions are grouped by the subsystem or pathway that their identifiers have in BiGG, VMH, KEGG or MetaCyc, so a group may be only a fragment of its pathway.

1. Malic enzyme (NAD), EC 1.1.1.39
   L-Malate + NAD+ → CO2 + NADH + Pyruvate  (cytosol)
   Genes: SEED_fig_6666666_289267_peg_1027 or SEED_fig_6666666_289267_peg_3126

2. Inorganic diphosphatase, EC 3.6.1.1
   H2O + Diphosphate → H+ + 2 Phosphate  (cytosol)
   Genes: SEED_fig_6666666_289267_peg_165 or SEED_fig_6666666_289267_peg_2346 or SEED_fig_6666666_289267_peg_685

3. Inorganic triphosphatase, EC 3.6.1.25
   H2O + Inorganic triphosphate → H+ + Phosphate + Diphosphate  (cytosol)
   Genes: SEED_fig_6666666_289267_peg_165 or SEED_fig_6666666_289267_peg_2346

4. Phosphoenolpyruvate carboxylase, EC 4.1.1.31
   CO2 + H2O + Phosphoenolpyruvate → H+ + Oxaloacetate + Phosphate  (cytosol)
   Genes: SEED_fig_6666666_289267_peg_879

5. Phosphoenolpyruvate carboxykinase, EC 4.1.1.49
   ATP + Oxaloacetate → ADP + CO2 + Phosphoenolpyruvate  (cytosol)
   Genes: SEED_fig_6666666_289267_peg_522

Genes: SEED_fig_6666666_289267_peg_1027, SEED_fig_6666666_289267_peg_3126, SEED_fig_6666666_289267_peg_165, SEED_fig_6666666_289267_peg_2346, SEED_fig_6666666_289267_peg_685, SEED_fig_6666666_289267_peg_879, SEED_fig_6666666_289267_peg_522

Subsystem: Anaplerotic Reactions